AGORA2 Acinetobacter baumannii UMB001: Transport, periplasmatic (part 1 of 2)
Organism: Acinetobacter baumannii UMB001
305 reactions.

reaction | equation | compartment | EC | gene rule | PMID
2HYOXPLACtex: 2-Hydroxyphenylacetate diffusion extracellular to periplasm | 2-Hydroxyphenylacetate [extracellular space] ⇌ 2-Hydroxyphenylacetate [periplasm] | several | - | - | -
2HYOXPLACt2rpp: 2-Hydroxyphenylacetate transport in via proton symport reversible, periplasmatic | 2-Hydroxyphenylacetate [periplasm] + H+ [periplasm] ⇌ 2-Hydroxyphenylacetate [cytosol] + H+ [cytosol] | several | - | - | -
4ABUTtex: 4-Aminobutanoate diffusion extracellular to periplasm | 4-Aminobutanoate [extracellular space] ⇌ 4-Aminobutanoate [periplasm] | several | - | - | -
ABUTt2rpp: Transport of 4-Aminobutyrate  via Proton Symport, Reversible, periplasmatic | 4-Aminobutanoate [periplasm] + H+ [periplasm] ⇌ 4-Aminobutanoate [cytosol] + H+ [cytosol] | several | - | - | -
4HPHACtex: 4-hydroxyphenylacetate diffusion extracellular to periplasm | 4-hydroxyphenylacetate [extracellular space] ⇌ 4-hydroxyphenylacetate [periplasm] | several | - | - | -
HPACt2rpp: hydroxyphenylacetate transport in via proton symporter, periplasmatic | 4-hydroxyphenylacetate [periplasm] + H+ [periplasm] ⇌ 4-hydroxyphenylacetate [cytosol] + H+ [cytosol] | several | - | - | -
7A_CZPtex: 7-Aminoclonazepam diffusion extracellular to periplasm | 7-Aminoclonazepam [extracellular space] ⇌ 7-Aminoclonazepam [periplasm] | several | - | - | -
t7ACZPpp: 7-Aminoclonazepam transport, reversible, hypothetical reaction, periplasmatic | 7-Aminoclonazepam [periplasm] ⇌ 7-Aminoclonazepam [cytosol] | several | - | - | -
ACACtex: acetoacetate diffusion extracellular to periplasm | Acetoacetate [extracellular space] ⇌ Acetoacetate [periplasm] | several | - | - | -
ACACt2pp: Acetoacetate Transport via Proton Symport, periplasmatic | Acetoacetate [periplasm] + H+ [periplasm] ⇌ Acetoacetate [cytosol] + H+ [cytosol] | several | - | - | -
ACALDtex: acetaldehyde diffusion extracellular to periplasm | Acetaldehyde [extracellular space] ⇌ Acetaldehyde [periplasm] | several | - | - | -
ACALDtpp: Acetaldehyde Reversible Transport, periplasmatic | Acetaldehyde [periplasm] ⇌ Acetaldehyde [cytosol] | several | - | - | -
ACGAMtex: N-acetyl-D-glucosamine diffusion extracellular to periplasm | N-acetyl-D-glucosamine [extracellular space] ⇌ N-acetyl-D-glucosamine [periplasm] | several | - | - | -
ACGAptspp: N-Acetyl-D-glucosamine transport via PEP:Pyr PTS, periplasmatic | N-acetyl-D-glucosamine [periplasm] + Phosphoenolpyruvate [cytosol] → N-acetyl-D-glucosamine 6-phosphate(2-) [cytosol] + Pyruvate [cytosol] | several | - | - | -
ACtex: acetate diffusion extracellular to periplasm | Acetate [extracellular space] ⇌ Acetate [periplasm] | several | - | - | -
ACtrpp: acetate transporter, periplasmatic | Acetate [periplasm] ⇌ Acetate [cytosol] | several | - | - | -
ADEtex: Adenine diffusion extracellular to periplasm | Adenine [extracellular space] ⇌ Adenine [periplasm] | several | - | - | -
ADOCBLtex: Adenosylcobalamin diffusion extracellular to periplasm | Adenosylcobalamin [extracellular space] ⇌ Adenosylcobalamin [periplasm] | several | - | - | -
ADOCBLabcpp: Adenosylcobalamin transport via ABC system, periplasmatic | Adenosylcobalamin [periplasm] + ATP [cytosol] + H2O [cytosol] → Adenosylcobalamin [cytosol] + ADP [cytosol] + H+ [cytosol] + phosphate [cytosol] | several | - | - | -
AKGtex: 2-Oxoglutarate diffusion extracellular to periplasm | 2-Oxoglutarate [extracellular space] ⇌ 2-Oxoglutarate [periplasm] | several | - | - | -
AKGt2rpp: 2-oxoglutarate reversible transport via symport, periplasmatic | 2-Oxoglutarate [periplasm] + H+ [periplasm] ⇌ 2-Oxoglutarate [cytosol] + H+ [cytosol] | several | - | - | -
ALAASPtex: L-alanyl-L-aspartate diffusion extracellular to periplasm | L-alanyl-L-aspartate [extracellular space] ⇌ L-alanyl-L-aspartate [periplasm] | several | - | - | -
ALAASPabcpp: L-alanyl-L-aspartate transport via ABC system, periplasmatic | L-alanyl-L-aspartate [periplasm] + ATP [cytosol] + H2O [cytosol] → ADP [cytosol] + L-alanyl-L-aspartate [cytosol] + H+ [cytosol] + phosphate [cytosol] | several | - | - | -
ALAGLNtex: L-alanyl-L-glutamine diffusion extracellular to periplasm | L-alanyl-L-glutamine [extracellular space] ⇌ L-alanyl-L-glutamine [periplasm] | several | - | - | -
ALAGLNabcpp: L-alanyl-L-glutamine transport via ABC system, periplasmatic | L-alanyl-L-glutamine [periplasm] + ATP [cytosol] + H2O [cytosol] → ADP [cytosol] + L-alanyl-L-glutamine [cytosol] + H+ [cytosol] + phosphate [cytosol] | several | - | - | -
ALAGLUtex: L-alanyl-L-glutamate diffusion extracellular to periplasm | L-alanyl-L-glutamate [extracellular space] ⇌ L-alanyl-L-glutamate [periplasm] | several | - | - | -
ALAGLUabcpp: L-alanyl-L-glutamate transport via ABC system, periplasmatic | L-alanyl-L-glutamate [periplasm] + ATP [cytosol] + H2O [cytosol] → ADP [cytosol] + L-alanyl-L-glutamate [cytosol] + H+ [cytosol] + phosphate [cytosol] | several | - | - | -
ALAGLYtex: L-alanylglycine diffusion extracellular to periplasm | L-alanylglycine [extracellular space] ⇌ L-alanylglycine [periplasm] | several | - | - | -
ALAGLYabcpp: L-alanylglycine transport via ABC system, periplasmatic | L-alanylglycine [periplasm] + ATP [cytosol] + H2O [cytosol] → ADP [cytosol] + L-alanylglycine [cytosol] + H+ [cytosol] + phosphate [cytosol] | several | - | - | -
ALAHIStex: L-alanyl-L-histidine diffusion extracellular to periplasm | L-alanyl-L-histidine [extracellular space] ⇌ L-alanyl-L-histidine [periplasm] | several | - | - | -
ALAHISabcpp: L-alanyl-L-histidine transport via ABC system, periplasmatic | L-alanyl-L-histidine [periplasm] + ATP [cytosol] + H2O [cytosol] → ADP [cytosol] + L-alanyl-L-histidine [cytosol] + H+ [cytosol] + phosphate [cytosol] | several | - | - | -
ALALEUtex: L-alanyl-L-leucine diffusion extracellular to periplasm | L-alanyl-L-leucine [extracellular space] ⇌ L-alanyl-L-leucine [periplasm] | several | - | - | -
ALALEUabcpp: L-alanyl-L-leucine transport via ABC system, periplasmatic | L-alanyl-L-leucine [periplasm] + ATP [cytosol] + H2O [cytosol] → ADP [cytosol] + L-alanyl-L-leucine [cytosol] + H+ [cytosol] + phosphate [cytosol] | several | - | - | -
ALATHRtex: L-alanyl-L-threonine diffusion extracellular to periplasm | L-alanyl-L-threonine [extracellular space] ⇌ L-alanyl-L-threonine [periplasm] | several | - | - | -
ALATHRabcpp: L-alanyl-L-threonine transport via ABC system, periplasmatic | L-alanyl-L-threonine [periplasm] + ATP [cytosol] + H2O [cytosol] → ADP [cytosol] + L-alanyl-L-threonine [cytosol] + H+ [cytosol] + phosphate [cytosol] | several | - | - | -
ALA_Dtex: D-alanine diffusion extracellular to periplasm | D-alanine [extracellular space] ⇌ D-alanine [periplasm] | several | - | - | -
DALAt2rpp: D-Alanine Transport via Proton Symport, periplasmatic | D-alanine [periplasm] + H+ [periplasm] ⇌ D-alanine [cytosol] + H+ [cytosol] | several | - | - | -
ALA_Ltex: L-alanine diffusion extracellular to periplasm | L-alanine [extracellular space] ⇌ L-alanine [periplasm] | several | - | - | -
ALAPAT4tepp: Transport of Alanine via Pat4, periplasmatic | L-alanine [periplasm] ⇌ L-alanine [cytosol] | several | - | - | -
ALAt2pp: L-alanine transport in via proton symport, periplasmatic | L-alanine [periplasm] + H+ [periplasm] → L-alanine [cytosol] + H+ [cytosol] | several | - | - | -
ALAt4pp: Alanine-Sodium Symporter, periplasmatic | L-alanine [periplasm] + Sodium [periplasm] → L-alanine [cytosol] + Sodium [cytosol] | several | - | - | -
ALLTNtex: Allantoin diffusion extracellular to periplasm | Allantoin [extracellular space] ⇌ Allantoin [periplasm] | several | - | - | -
ALLTNt2rpp: Allatoin transport in via proton symport, periplasmatic | Allantoin [periplasm] + H+ [periplasm] ⇌ Allantoin [cytosol] + H+ [cytosol] | several | - | - | -
ANZPtex: 7-Amino Nitrozepam diffusion extracellular to periplasm | 7-Amino Nitrozepam [extracellular space] ⇌ 7-Amino Nitrozepam [periplasm] | several | - | - | -
tANZPpp: 7-Amino Nitrozepam transport, reversible, hypothetical reaction, periplasmatic | 7-Amino Nitrozepam [periplasm] ⇌ 7-Amino Nitrozepam [cytosol] | several | - | - | -
ARBTtex: Arbutin diffusion extracellular to periplasm | Arbutin [extracellular space] ⇌ Arbutin [periplasm] | several | - | - | -
ARBTptspp: arbutin transport via PEP:Pyr PTS, periplasmatic | Arbutin [periplasm] + Phosphoenolpyruvate [cytosol] → Arbutin 6-phosphate [cytosol] + Pyruvate [cytosol] | several | - | - | -
ARG_Ltex: L-arginine diffusion extracellular to periplasm | L-arginine [extracellular space] ⇌ L-arginine [periplasm] | several | - | - | -
ARGt2pp: L arginine transport in via proton symport, periplasmatic | L-arginine [periplasm] + H+ [periplasm] → L-arginine [cytosol] + H+ [cytosol] | several | - | - | -
r1667pp: Y+Lat2 Utilized Transport, periplasmatic | L-arginine [periplasm] + Ornithine [cytosol] ⇌ L-arginine [cytosol] + Ornithine [periplasm] | several | - | - | -
ORNabcpp: ornithine transport via ABC system, periplasmatic | ATP [cytosol] + H2O [cytosol] + Ornithine [periplasm] → ADP [cytosol] + H+ [cytosol] + Ornithine [cytosol] + phosphate [cytosol] | several | 3.6.3.21 | - | -
ORNtex: Ornithine diffusion extracellular to periplasm | Ornithine [extracellular space] ⇌ Ornithine [periplasm] | several | - | - | -
ASP_Ltex: L-aspartate diffusion extracellular to periplasm | L-aspartate [extracellular space] ⇌ L-aspartate [periplasm] | several | - | - | -
ASPabcpp: L-aspartate transport via ABC system, periplasmatic | L-aspartate [periplasm] + ATP [cytosol] + H2O [cytosol] → ADP [cytosol] + L-aspartate [cytosol] + H+ [cytosol] + phosphate [cytosol] | several | 3.6.3.21 | - | -
ASPt2rpp: L-aspartate reversible transport via proton symport, periplasmatic | L-aspartate [periplasm] + H+ [periplasm] ⇌ L-aspartate [cytosol] + H+ [cytosol] | several | - | - | -
ASPt2_2ipp: Aspartate transport via proton symport (2 H) irreversible, periplasmatic | L-aspartate [periplasm] + 2 H+ [periplasm] → L-aspartate [cytosol] + 2 H+ [cytosol] | several | - | - | -
BHBtex: (R)-3-hydroxybutyrate diffusion extracellular to periplasm | (R)-3-hydroxybutyrate [extracellular space] ⇌ (R)-3-hydroxybutyrate [periplasm] | several | - | - | -
BHBtppp: Transport of (R)-3-hydroxybutanoate [extraorganism-cytosol](passive), periplasmatic | (R)-3-hydroxybutyrate [periplasm] ⇌ (R)-3-hydroxybutyrate [cytosol] | several | - | - | -
BUTSO3tex: butanesulfonate diffusion extracellular to periplasm | butanesulfonate [extracellular space] ⇌ butanesulfonate [periplasm] | several | - | - | -
BUTSO3abcpp: butanesulfonate transport via ABC system, periplasmatic | ATP [cytosol] + butanesulfonate [periplasm] + H2O [cytosol] → ADP [cytosol] + butanesulfonate [cytosol] + H+ [cytosol] + phosphate [cytosol] | several | - | - | -
BUTtex: butyrate diffusion extracellular to periplasm | Butyrate [extracellular space] ⇌ Butyrate [periplasm] | several | - | - | -
BUTt2rpp: Butyrate Transport via Proton Symport, Reversible, periplasmatic | Butyrate [periplasm] + H+ [periplasm] ⇌ Butyrate [cytosol] + H+ [cytosol] | several | - | - | -
CA2tex: calcium(2+) diffusion extracellular to periplasm | calcium(2+) [extracellular space] ⇌ calcium(2+) [periplasm] | several | 3.6.3.8 | - | -
CAt4ipp: Calcium transport via proton antiport, irreversible, periplasmatic | calcium(2+) [periplasm] + H+ [cytosol] → calcium(2+) [cytosol] + H+ [periplasm] | several | - | - | -
CBL1tex: Cob(I)alamin diffusion extracellular to periplasm | Cob(I)alamin [extracellular space] ⇌ Cob(I)alamin [periplasm] | several | - | - | -
CBL1abcpp: Cob(1)alamin transport via ABC system, periplasmatic | ATP [cytosol] + Cob(I)alamin [periplasm] + H2O [cytosol] → ADP [cytosol] + Cob(I)alamin [cytosol] + H+ [cytosol] + phosphate [cytosol] | several | 3.6.3.33 | - | -
CBL2tex: Cob(II)alamin diffusion extracellular to periplasm | Cob(II)alamin [extracellular space] ⇌ Cob(II)alamin [periplasm] | several | - | - | -
CBL2abcpp: Cob(II)alamin transport via ABC system, periplasmatic | ATP [cytosol] + Cob(II)alamin [periplasm] + H2O [cytosol] → ADP [cytosol] + Cob(II)alamin [cytosol] + H+ [cytosol] + phosphate [cytosol] | several | - | - | -
CD2abc1pp: cadmium transport out via ABC system, periplasmatic | ATP [cytosol] + Cadmium [cytosol] + H2O [cytosol] → ADP [cytosol] + Cadmium [periplasm] + H+ [cytosol] + phosphate [cytosol] | several | - | - | -
CD2t6rpp: cadmium transport out via antiport, reversible, periplasmatic | Cadmium [cytosol] + H+ [periplasm] + potassium [periplasm] ⇌ Cadmium [periplasm] + H+ [cytosol] + potassium [cytosol] | several | - | - | -
CD2tex: Cadmium diffusion extracellular to periplasm | Cadmium [extracellular space] ⇌ Cadmium [periplasm] | several | - | - | -
Kt1rpp: potassium transport via uniport reversible (facilitated diffusion), periplasmatic | potassium [periplasm] ⇌ potassium [cytosol] | several | - | - | -
Kt3pp: potassium proton antiporter irreversible, periplasmatic | H+ [periplasm] + potassium [cytosol] → H+ [cytosol] + potassium [periplasm] | several | - | - | -
Ktex: potassium diffusion extracellular to periplasm | potassium [extracellular space] ⇌ potassium [periplasm] | several | - | - | -
ZN2t4pp: ZN2t4, periplasmatic | H+ [periplasm] + potassium [periplasm] + Zinc [cytosol] ⇌ H+ [cytosol] + potassium [cytosol] + Zinc [periplasm] | several | - | - | -
ZN2tex: Zinc diffusion extracellular to periplasm | Zinc [extracellular space] ⇌ Zinc [periplasm] | several | - | - | -
ZNabcpp: zinc transport via ABC system, periplasmatic | ATP [cytosol] + H2O [cytosol] + Zinc [periplasm] → ADP [cytosol] + H+ [cytosol] + phosphate [cytosol] + Zinc [cytosol] | several | 3.6.3.5 | - | -
CGLYtex: L-cysteinylglycine diffusion extracellular to periplasm | L-cysteinylglycine [extracellular space] ⇌ L-cysteinylglycine [periplasm] | several | - | - | -
CGLYabcpp: L-cysteinylglycine transport via ABC system, periplasmatic | ATP [cytosol] + L-cysteinylglycine [periplasm] + H2O [cytosol] → ADP [cytosol] + L-cysteinylglycine [cytosol] + H+ [cytosol] + phosphate [cytosol] | several | - | - | -
CHLPHNCLtex: Chloramphenicol diffusion extracellular to periplasm | Chloramphenicol [extracellular space] ⇌ Chloramphenicol [periplasm] | several | - | - | -
tCAPpp: Chloramphenicol transport, reversible, hypothetical reaction, periplasmatic | Chloramphenicol [periplasm] ⇌ Chloramphenicol [cytosol] | several | - | - | -
CHOLtex: Choline diffusion extracellular to periplasm | Choline [extracellular space] ⇌ Choline [periplasm] | several | - | - | -
CHLt2rpp: choline transport via proton symport, reversible, periplasmatic | Choline [periplasm] + H+ [periplasm] ⇌ Choline [cytosol] + H+ [cytosol] | several | - | - | -
CITtex: Citrate diffusion extracellular to periplasm | Citrate [extracellular space] ⇌ Citrate [periplasm] | several | - | - | -
FEDCabcpp: iron (III) dicitrate transport via ABC system, periplasmatic | ATP [cytosol] + 2 Citrate [periplasm] + Fe3+ [periplasm] + H2O [cytosol] → ADP [cytosol] + 2 Citrate [cytosol] + Fe3+ [cytosol] + H+ [cytosol] + phosphate [cytosol] | several | - | - | -
CLtex: Chloride diffusion extracellular to periplasm | Chloride [extracellular space] ⇌ Chloride [periplasm] | several | - | - | -
r2137pp: Major Facilitator(MFS) TCDB:2.A.1.14.6, periplasmatic | Chloride [periplasm] ⇌ Chloride [cytosol] | several | - | - | -
CO2tex: carbon dioxide diffusion extracellular to periplasm | CO2 [extracellular space] ⇌ CO2 [periplasm] | several | - | - | -
CO2tpp: CO2 Transporter via Diffusion, periplasmatic | CO2 [periplasm] ⇌ CO2 [cytosol] | several | - | - | -
COBALT2tex: Co2+ diffusion extracellular to periplasm | Co2+ [extracellular space] ⇌ Co2+ [periplasm] | several | - | - | -
COBALTt5pp: cobalt transport in/out via permease (no H+), periplasmatic | Co2+ [cytosol] ⇌ Co2+ [periplasm] | several | - | - | -
CSNtex: cytosine diffusion extracellular to periplasm | cytosine [extracellular space] ⇌ cytosine [periplasm] | several | - | - | -
CSNt2pp: cytosine transport in via proton symport, periplasmatic | cytosine [periplasm] + H+ [periplasm] → cytosine [cytosol] + H+ [cytosol] | several | - | - | -
CU2tex: Cu2+ diffusion extracellular to periplasm | Cu2+ [extracellular space] ⇌ Cu2+ [periplasm] | several | - | - | -
Cuabcpp: Copper transport via ABC system, periplasmatic | ATP [cytosol] + Cu2+ [periplasm] + H2O [cytosol] → ADP [cytosol] + Cu2+ [cytosol] + H+ [cytosol] + phosphate [cytosol] | several | - | - | -
Cut1pp: Copper export via ATPase, periplasmatic | ATP [cytosol] + Cu2+ [cytosol] + H2O [cytosol] → ADP [cytosol] + Cu2+ [periplasm] + H+ [cytosol] + phosphate [cytosol] | several | - | - | -
CYNTtex: Cyanate diffusion extracellular to periplasm | Cyanate [extracellular space] ⇌ Cyanate [periplasm] | several | - | - | -
CYNTt2pp: Cyanate transport via proton symport, periplasmatic | Cyanate [periplasm] + H+ [periplasm] → Cyanate [cytosol] + H+ [cytosol] | several | - | - | -
CZPtex: Clonazepam diffusion extracellular to periplasm | Clonazepam [extracellular space] ⇌ Clonazepam [periplasm] | several | - | - | -
tCZPpp: Clonazepam transport, reversible, hypothetical reaction, periplasmatic | Clonazepam [periplasm] ⇌ Clonazepam [cytosol] | several | - | - | -
ETHSO3tex: ethanesulfonate diffusion extracellular to periplasm | ethanesulfonate [extracellular space] ⇌ ethanesulfonate [periplasm] | several | - | - | -
ETHSO3abcpp: ethanesulfonate transport via ABC system, periplasmatic | ATP [cytosol] + ethanesulfonate [periplasm] + H2O [cytosol] → ADP [cytosol] + ethanesulfonate [cytosol] + H+ [cytosol] + phosphate [cytosol] | several | - | - | -
ETOHtex: ethanol diffusion extracellular to periplasm | Ethanol [extracellular space] ⇌ Ethanol [periplasm] | several | - | - | -
ETOHt2rpp: ethanol reversible transport via proton symport, periplasmatic | Ethanol [periplasm] + H+ [periplasm] ⇌ Ethanol [cytosol] + H+ [cytosol] | several | - | - | -
FE2tex: Fe2+ diffusion extracellular to periplasm | Fe2+ [extracellular space] ⇌ Fe2+ [periplasm] | several | - | - | -
FE2abcpp: iron (II) transport via ABC system, periplasmatic | ATP [cytosol] + Fe2+ [periplasm] + H2O [cytosol] → ADP [cytosol] + Fe2+ [cytosol] + H+ [cytosol] + phosphate [cytosol] | several | - | - | -
FE3tex: Fe3+ diffusion extracellular to periplasm | Fe3+ [extracellular space] ⇌ Fe3+ [periplasm] | several | - | - | -
FE3abcpp: iron (III) transport via ABC system, periplasmatic | ATP [cytosol] + Fe3+ [periplasm] + H2O [cytosol] → ADP [cytosol] + Fe3+ [cytosol] + H+ [cytosol] + phosphate [cytosol] | several | 3.6.3.30 | - | -
FECRMtex: Ferrichrome diffusion extracellular to periplasm | Ferrichrome [extracellular space] ⇌ Ferrichrome [periplasm] | several | - | - | -
FECRMabcpp: Ferrichrome transport via ABC module, periplasmatic | ATP [cytosol] + Ferrichrome [periplasm] + H2O [cytosol] → ADP [cytosol] + Ferrichrome [cytosol] + H+ [cytosol] + phosphate [cytosol] | several | 3.6.3.34 | - | -
FRUtex: D-Fructose diffusion extracellular to periplasm | D-Fructose [extracellular space] ⇌ D-Fructose [periplasm] | several | - | - | -
FRUptspp: D-fructose transport via PEP:Pyr PTS, periplasmatic | D-Fructose [periplasm] + Phosphoenolpyruvate [cytosol] → D-Fructose 1-phosphate [cytosol] + Pyruvate [cytosol] | several | - | - | -
FUMtex: Fumarate diffusion extracellular to periplasm | Fumarate [extracellular space] ⇌ Fumarate [periplasm] | several | - | - | -
FUMt2_2pp: Fumarate transport via proton symport (2 H), periplasmatic | Fumarate [periplasm] + 2 H+ [periplasm] → Fumarate [cytosol] + 2 H+ [cytosol] | several | - | - | -
FUMtpp: Fumarate transport via diffusion, periplasmatic | Fumarate [cytosol] ⇌ Fumarate [periplasm] | several | - | - | -
GALCTN_Dtex: D-Galactonate diffusion extracellular to periplasm | D-Galactonate [extracellular space] ⇌ D-Galactonate [periplasm] | several | - | - | -
GALCTNt2rpp: D-galactonate transport via proton symport, reversible, periplasmatic | D-Galactonate [periplasm] + H+ [periplasm] ⇌ D-Galactonate [cytosol] + H+ [cytosol] | several | - | - | -
GALTtex: galactitol diffusion extracellular to periplasm | galactitol [extracellular space] ⇌ galactitol [periplasm] | several | - | - | -
GALTptspp: Galactitol transport via PEP:Pyr PTS, periplasmatic | galactitol [periplasm] + Phosphoenolpyruvate [cytosol] → Galactitol 1-phosphate [cytosol] + Pyruvate [cytosol] | several | - | - | -
GAMtex: D-Glucosamine diffusion extracellular to periplasm | D-Glucosamine [extracellular space] ⇌ D-Glucosamine [periplasm] | several | - | - | -
GAMptspp: D-glucosamine transport via PEP:Pyr PTS, periplasmatic | D-Glucosamine [periplasm] + Phosphoenolpyruvate [cytosol] → D-Glucosamine 6-phosphate [cytosol] + Pyruvate [cytosol] | several | - | - | -
GCALDtex: glycolaldehyde diffusion extracellular to periplasm | glycolaldehyde [extracellular space] ⇌ glycolaldehyde [periplasm] | several | - | - | -
GCALDtpp: Glycoaldehydye reversible transport, periplasmatic | glycolaldehyde [periplasm] ⇌ glycolaldehyde [cytosol] | several | - | - | -
GLCNtex: D-gluconate diffusion extracellular to periplasm | D-gluconate [extracellular space] ⇌ D-gluconate [periplasm] | several | - | - | -
GLC_Dtex: D-glucose diffusion extracellular to periplasm | D-glucose [extracellular space] ⇌ D-glucose [periplasm] | several | - | - | -
GLCptspp: D-glucose transport via PEP:Pyr PTS, periplasmatic | D-glucose [periplasm] + Phosphoenolpyruvate [cytosol] → D-Glucose 6-phosphate [cytosol] + Pyruvate [cytosol] | several | - | - | -
GLU_Ltex: L-glutamate diffusion extracellular to periplasm | L-glutamate [extracellular space] ⇌ L-glutamate [periplasm] | several | - | - | -
GLUabcpp: L-glutamate transport via ABC system, periplasmatic | ATP [cytosol] + L-glutamate [periplasm] + H2O [cytosol] → ADP [cytosol] + L-glutamate [cytosol] + H+ [cytosol] + phosphate [cytosol] | several | 3.6.3.21 | - | -
GLUt2rpp: L-glutamate transport via proton symport, reversible, periplasmatic | L-glutamate [periplasm] + H+ [periplasm] ⇌ L-glutamate [cytosol] + H+ [cytosol] | several | - | - | -
GLUt4rpp: Na+/glutamate symport (reversible), periplasmatic | L-glutamate [periplasm] + Sodium [periplasm] ⇌ L-glutamate [cytosol] + Sodium [cytosol] | several | - | - | -
GLYASNtex: Glycyl-L-asparagine diffusion extracellular to periplasm | Glycyl-L-asparagine [extracellular space] ⇌ Glycyl-L-asparagine [periplasm] | several | - | - | -
GLYASNabcpp: Glycyl-L-asparagine transport via ABC system, periplasmatic | ATP [cytosol] + Glycyl-L-asparagine [periplasm] + H2O [cytosol] → ADP [cytosol] + Glycyl-L-asparagine [cytosol] + H+ [cytosol] + phosphate [cytosol] | several | - | - | -
GLYASPtex: Glycyl-L-aspartate diffusion extracellular to periplasm | Glycyl-L-aspartate [extracellular space] ⇌ Glycyl-L-aspartate [periplasm] | several | - | - | -
GLYASPabcpp: Glycyl-L-aspartate transport via ABC system, periplasmatic | ATP [cytosol] + Glycyl-L-aspartate [periplasm] + H2O [cytosol] → ADP [cytosol] + Glycyl-L-aspartate [cytosol] + H+ [cytosol] + phosphate [cytosol] | several | - | - | -
GLYBtex: glycine betaine diffusion extracellular to periplasm | glycine betaine [extracellular space] ⇌ glycine betaine [periplasm] | several | - | - | -
GLYBabcpp: Glycine betaine transport via ABC system, periplasmatic | ATP [cytosol] + glycine betaine [periplasm] + H2O [cytosol] → ADP [cytosol] + glycine betaine [cytosol] + H+ [cytosol] + phosphate [cytosol] | several | - | - | -
GLYBt2rpp: Glycine betaine transport via proton symport, reversible, periplasmatic | glycine betaine [periplasm] + H+ [periplasm] ⇌ glycine betaine [cytosol] + H+ [cytosol] | several | - | - | -
GLYCYStex: Gly-Cys diffusion extracellular to periplasm | Gly-Cys [extracellular space] ⇌ Gly-Cys [periplasm] | several | - | - | -
GLYCYSabcpp: Gly-Cys ABC transporter, periplasmatic | ATP [cytosol] + Gly-Cys [periplasm] + H2O [cytosol] → ADP [cytosol] + Gly-Cys [cytosol] + H+ [cytosol] + phosphate [cytosol] | several | - | - | -
GLYGLNtex: Glycyl-L-glutamine diffusion extracellular to periplasm | Glycyl-L-glutamine [extracellular space] ⇌ Glycyl-L-glutamine [periplasm] | several | - | - | -
GLYGLNabcpp: Glycyl-L-glutamine transport via ABC system, periplasmatic | ATP [cytosol] + Glycyl-L-glutamine [periplasm] + H2O [cytosol] → ADP [cytosol] + Glycyl-L-glutamine [cytosol] + H+ [cytosol] + phosphate [cytosol] | several | - | - | -
GLYGLUtex: Glycyl-L-glutamate diffusion extracellular to periplasm | Glycyl-L-glutamate [extracellular space] ⇌ Glycyl-L-glutamate [periplasm] | several | - | - | -
GLYGLUabcpp: Glycyl-L-glutamate transport via ABC system, periplasmatic | ATP [cytosol] + Glycyl-L-glutamate [periplasm] + H2O [cytosol] → ADP [cytosol] + Glycyl-L-glutamate [cytosol] + H+ [cytosol] + phosphate [cytosol] | several | - | - | -
GLYLEUtex: Glycylleucine diffusion extracellular to periplasm | Glycylleucine [extracellular space] ⇌ Glycylleucine [periplasm] | several | - | - | -
GLYLEUPEPT1tcpp: Transport of Glycylleucine by the Apical Pept1 Amino Acid Transporters, periplasmatic | Glycylleucine [periplasm] + H+ [periplasm] → Glycylleucine [cytosol] + H+ [cytosol] | several | - | - | -
GLYMETtex: Glycyl-L-methionine diffusion extracellular to periplasm | Glycyl-L-methionine [extracellular space] ⇌ Glycyl-L-methionine [periplasm] | several | - | - | -
GLYMETabcpp: Glycyl-L-methionine transport via ABC system, periplasmatic | ATP [cytosol] + Glycyl-L-methionine [periplasm] + H2O [cytosol] → ADP [cytosol] + Glycyl-L-methionine [cytosol] + H+ [cytosol] + phosphate [cytosol] | several | - | - | -
GLYPHEtex: Glycylphenylalanine diffusion extracellular to periplasm | Glycylphenylalanine [extracellular space] ⇌ Glycylphenylalanine [periplasm] | several | - | - | -
GLYPHEabcpp: Glycyl-L-phenylalanine transport via ABC system, periplasmatic | ATP [cytosol] + Glycylphenylalanine [periplasm] + H2O [cytosol] → ADP [cytosol] + Glycylphenylalanine [cytosol] + H+ [cytosol] + phosphate [cytosol] | several | - | - | -